Path2Models BMID000000142412: Pyruvate metabolism
Organism: Singulisphaera acidiphila (strain ATCC BAA-1392 / DSM 18658 / VKM B-2454 / MOB10)
36 reactions and 43 genes.
The model assigns no subsystems; reactions are grouped by the KEGG pathway of their KEGG reaction, so a group may be only a fragment of its pathway. Arrows are two-way because the pipeline did not curate directions.

reaction | equation | compartment | EC | gene rule | PMID
MNXR341_i: Acetyl-CoA:acetyl-CoA C-acetyltransferase | CoA + acetoacetyl-CoA(4-) <=> 2 acetyl-CoA(4-) | intracellular | 2.3.1.16, 2.3.1.9 | Sinac_6120 | -
MNXR15075_i: acetyl-CoA:enzyme N6-(dihydrolipoyl)lysine S-acetyltransferase | dihydrolipoylprotein + acetyl-CoA(4-) <=> CoA + [Dihydrolipoyllysine-residue acetyltransferase] S-acetyldihydrolipoyllysine | intracellular | 2.3.1.12 | Sinac_6548 or Sinac_6538 or Sinac_6547 or Sinac_6549 or Sinac_6550 | -
MNXR59470_i: R03270 | H(+) + [Dihydrolipoyllysine-residue acetyltransferase] S-acetyldihydrolipoyllysine + Thiamine diphosphate <=> 2-Hydroxyethyl-ThPP + Enzyme N6-(lipoyl)lysine | intracellular | 1.2.4.1 | Sinac_6549 or Sinac_6550 or Sinac_6538 or Sinac_6547 or Sinac_6548 | -
MNXR59103_i: pyruvate:thiamin diphosphate acetaldehydetransferase (decarboxylating) | H(+) + H(+) + pyruvate + Thiamine diphosphate <=> CO(2) + 2-Hydroxyethyl-ThPP | intracellular | 1.2.4.1, 2.2.1.6, 4.1.1.1 | Sinac_6549 or Sinac_6550 or Sinac_1578 or Sinac_2269 or Sinac_3931 or Sinac_4979 or Sinac_6396 or Sinac_6538 or Sinac_6547 or Sinac_6548 | -
MNXR4383_i: ATP:oxaloacetate carboxy-lyase (transphosphorylating;phosphoenolpyruvate-forming) | CO(2) + ADP + phosphoenolpyruvate <=> ATP + oxaloacetate | intracellular | 4.1.1.49 | Sinac_6599 | -
MNXR3464_i: (S)-malate:NAD+ oxidoreductase | H(+) + NADH(2-) + oxaloacetate <=> NAD(+) + (S)-malate | intracellular | 1.1.1.299, 1.1.1.37, 1.1.1.38 | Sinac_1100 | -
MNXR2338_i: (S)-malate hydro-lyase (fumarate-forming) | H2O + fumarate(2-) <=> (S)-malate | intracellular | 4.2.1.2 | Sinac_1441 or Sinac_3346 | -
MNXR3470_i: (S)-malate:NAD+ oxidoreductase (decarboxylating) | NAD(+) + (S)-malate <=> NADH(2-) + CO(2) + pyruvate | intracellular | 1.1.1.38, 1.1.1.39, 1.1.1.40, 4.1.1.3 | Sinac_4708 | -
MNXR35807_i: pyruvate:ubiquinone oxidoreductase | H2O + pyruvate + Ubiquinone <=> CO(2) + acetate + Ubiquinol | intracellular | 1.2.5.1 | Sinac_6289 | -
MNXR390_i: ATP:acetate phosphotransferase | acetyl phosphate(2-) + ADP <=> acetate + ATP | intracellular | 2.7.2.1, 2.7.2.15 | Sinac_1771 or Sinac_2032 or Sinac_2785 | -
MNXR56306_i: ATP:acetate adenylyltransferase | H(+) + acetate + ATP <=> diphosphate(3-) + acetyl AMP | intracellular | 6.2.1.1 | Sinac_1689 or Sinac_2348 | -
MNXR56276_i: acetyl adenylate:CoA acetyltransferase | H(+) + AMP + acetyl-CoA(4-) <=> CoA + acetyl AMP | intracellular | 6.2.1.1 | Sinac_1689 or Sinac_2348 | -
MNXR4389_i: ATP:pyruvate,phosphate phosphotransferase | pyruvate + ATP + phosphate <=> H(+) + diphosphate(3-) + AMP + phosphoenolpyruvate | intracellular | 2.7.9.1 | Sinac_6461 | -
MNXR4545_i: ATP:pyruvate 2-O-phosphotransferase | pyruvate + ATP <=> H(+) + ADP + phosphoenolpyruvate | intracellular | 2.7.1.40 | Sinac_7363 or Sinac_2589 | -
MNXR15015_i: NTP:pyruvate O2-phosphotransferase | pyruvate + ribonucleoside triphosphate <=> ribonucleoside diphosphate + phosphoenolpyruvate | intracellular | 2.7.1.40 | Sinac_7363 | -
MNXR4381_i: phosphate:oxaloacetate carboxy-lyase (adding phosphate;phosphoenolpyruvate-forming) | H(+) + oxaloacetate + phosphate <=> CO(2) + H2O + phosphoenolpyruvate | intracellular | 4.1.1.31 | Sinac_6599 | -
MNXR56605_i: pyruvate:ferredoxin 2-oxidoreductase (CoA-acetylating) | H(+) + CO(2) + reduced ferredoxin + acetyl-CoA(4-) <=> CoA + oxidized ferredoxin + pyruvate | intracellular | 1.2.7.-, 1.2.7.1 | Sinac_6538 or Sinac_6547 or Sinac_6548 or Sinac_6549 or Sinac_6550 | -
MNXR3215_i: (S)-Lactate:NAD+ oxidoreductase | H(+) + NADH(2-) + pyruvate <=> (S)-lactate + NAD(+) | intracellular | 1.1.1.27 | Sinac_1764 | -
MNXR3190_i: (S)-Lactate:ferricytochrome-c 2-oxidoreductase | 2 H(+) + pyruvate + 2 ferrocytochrome c <=> (S)-lactate + 2 ferricytochrome c | intracellular | 1.1.2.3 | Sinac_1764 | -
MNXR6946_i: (S)-Lactate:oxaloacetate oxidoreductase | pyruvate + (S)-malate <=> (S)-lactate + oxaloacetate | intracellular | 1.1.99.7 | Sinac_1764 | -
MNXR4112_i: Pyruvate:carbon-dioxide ligase (ADP-forming) | pyruvate + ATP + bicarbonate <=> H(+) + oxaloacetate + ADP + phosphate | intracellular | 6.4.1.1 | Sinac_5896 | -
MNXR55831_i: GTP:oxaloacetate carboxy-lyase (adding GTP;phosphoenolpyruvate-forming) | H(+) + oxaloacetate + GTP <=> CO(2) + GDP(2-) + phosphoenolpyruvate | intracellular | 4.1.1.32 | Sinac_6599 | -
MNXR57656_i: ITP:oxaloacetate carboxy-lyase (adding ITP; phosphoenolpyruvate-forming) | H(+) + CO(2) + phosphoenolpyruvate + IDP <=> ITP(3-) + oxaloacetate | intracellular | 4.1.1.32, 4.1.1.49 | Sinac_6599 | -
MNXR3932_i: oxaloacetate carboxy-lyase (pyruvate-forming) | H(+) + oxaloacetate <=> CO(2) + pyruvate | intracellular | 1.1.1.38, 1.1.1.40, 4.1.1.-, 4.1.1.3 | Sinac_5896 | -
MNXR3212_i: (R)-Lactate:NAD+ oxidoreductase | H(+) + NADH(2-) + pyruvate <=> (R)-lactate + NAD(+) | intracellular | 1.1.1.28 | Sinac_2783 | -
MNXR60456_i: enzyme N6-(dihydrolipoyl)lysine:NAD+ oxidoreductase | H(+) + NADH(2-) + Enzyme N6-(lipoyl)lysine <=> dihydrolipoylprotein + NAD(+) | intracellular | 1.8.1.4 | Sinac_6538 or Sinac_6547 or Sinac_5038 or Sinac_5039 or Sinac_6536 or Sinac_6537 or Sinac_6548 or Sinac_6549 or Sinac_6550 | -
MNXR353_i: acetaldehyde:NAD+ oxidoreductase (CoA-acetylating) | H(+) + NADH(2-) + acetyl-CoA(4-) <=> CoA + acetaldehyde + NAD(+) | intracellular | 1.2.1.10 | Sinac_1769 | -
MNXR4175_i: Acetyl-CoA:formate C-acetyltransferase | CoA + pyruvate <=> acetyl-CoA(4-) + formate | intracellular | 1.97.1.4, 2.3.1.54 | Sinac_6538 or Sinac_6547 or Sinac_6548 or Sinac_6549 or Sinac_6550 | -
MNXR3135_i: acetyl-CoA:3-methyl-2-oxobutanoate C-acetyltransferase (thioester-hydrolysing, carboxymethyl-forming) | H2O + acetyl-CoA(4-) + 3-methyl-2-oxobutanoate <=> H(+) + CoA + (2S)-2-isopropylmalate(2-) | intracellular | 2.3.3.13, 4.1.3.12 | Sinac_6059 or Sinac_7282 | -
MNXR358_i: Acetyl-CoA:carbon-dioxide ligase (ADP-forming) | H(+) + malonyl-CoA(5-) + ADP + phosphate <=> acetyl-CoA(4-) + ATP + bicarbonate | intracellular | 6.4.1.2 | Sinac_1509 or Sinac_3208 or Sinac_3770 or Sinac_3771 | -
MNXR9724_i: Acetate:CoA ligase (ADP-forming) | CoA + acetate + ATP <=> acetyl-CoA(4-) + ADP + phosphate | intracellular | 6.2.1.13 | Sinac_1689 or Sinac_2348 | -
MNXR4414_i: ATP:pyruvate,water phosphotransferase | H2O + pyruvate + ATP <=> 2 H(+) + AMP + phosphoenolpyruvate + phosphate | intracellular | 2.7.9.2 | Sinac_7363 | -
MNXR3468_i: (S)-malate:NADP+ oxidoreductase | H(+) + oxaloacetate + NADPH <=> NADP(+) + (S)-malate | intracellular | 1.1.1.299, 1.1.1.82 | Sinac_1100 | -
MNXR8294_i: diphosphate:acetate phosphotransferase | acetyl phosphate(2-) + phosphate <=> diphosphate(3-) + acetate | intracellular | 2.7.2.12 | Sinac_1771 or Sinac_2032 or Sinac_2785 | -
MNXR461_i: Acetyl phosphate phosphohydrolase | H2O + acetyl phosphate(2-) <=> H(+) + acetate + phosphate | intracellular | 3.6.1.7 | Sinac_6110 | -
MNXR35686_i: Succinate:ubiquinone oxidoreductase | succinate(2-) + Ubiquinone <=> Ubiquinol + fumarate(2-) | intracellular | 1.3.5.1 | Sinac_6652 or Sinac_6653 or Sinac_6654 | -